2014_06_19_bad_fd_off (marichards/methanococcus): Riboflavin metabolism
Organism: an organism or community that the file does not name
9 reactions and 4 genes.
The model file names no subsystems; reactions are grouped by the subsystem or pathway that their identifiers have in BiGG, VMH, KEGG or MetaCyc, so a group may be only a fragment of its pathway.

1. 5-amino-6-(5-phosphoribitylamino)uracil:NADP+ 1'-oxidoreductase (rxn02474_c0), EC 1.1.1.193
   NADP + 5-Amino-6-5-phosphoribitylaminouracil ⇌ H + NADPH + 5-Amino-6-5-phosphoribosylaminouracil  (cytosol)
   Genes: mmp1348

2. 3,4-Dihydroxy-2-butanone 4-phosphate synthase (rxn05040_c0), EC 4.1.99.12
   D-Ribulose5-phosphate → H + Formate + 3-4-dihydroxy-2-butanone4-phosphate  (cytosol)
   Genes: mmp0183

3. 6,7-Dimethyl-8-(1-D-ribityl)lumazine:6,7-dimethyl-8-(1-D-ribityl) (rxn03080_c0), EC 2.5.1.78
   4-1-D-Ribitylamino-5-aminouracil + 3-4-dihydroxy-2-butanone4-phosphate ⇌ H + 2 H2O + Phosphate + 6-7-Dimethyl-8-1-D-ribityllumazine  (cytosol)
   Genes: mmp0050

4. 6,7-Dimethyl-8-(1-D-ribityl)lumazine:6,7-dimethyl-8-(1-D-ribityl) (rxn00048_c0), EC 2.5.1.9
   2 6-7-Dimethyl-8-1-D-ribityllumazine → 4-1-D-Ribitylamino-5-aminouracil + Riboflavin  (cytosol)
   Genes: mmp0180

5. ATP:riboflavin 5'-phosphotransferase (rxn00392_c0), EC 2.7.1.26
   Riboflavin + ATP → ADP + FMN  (cytosol)

6. ATP:FMN adenylyltransferase (rxn00122_c0), EC 2.7.7.2
   ATP + FMN → PPi + FAD  (cytosol)

7. GTP 7,8-8,9-dihydrolase (pyrophosphate-forming) (rxn00300_c0), EC 3.5.4.25
   3 H2O + GTP → H + Formate + PPi + 2_5-Diamino-6-5'-phosphoribosylamino-4-pyrimidineone  (cytosol)
   Genes: mmp0183

8. 2,5-Diamino-6-hydroxy-4-(5-phosphoribosylamino)-pyrimidine (rxn02475_c0), EC 3.5.4.26
   H + H2O + 2_5-Diamino-6-5'-phosphoribosylamino-4-pyrimidineone → NH3 + 5-Amino-6-5-phosphoribosylaminouracil  (cytosol)
   Genes: mmp1348

9. pyrimidine phosphatase (rxn05039_c0), EC 3.1.3.-, 3.1.3.104
   H2O + 5-Amino-6-5-phosphoribitylaminouracil → H + Phosphate + 4-1-D-Ribitylamino-5-aminouracil  (cytosol)

Genes: mmp0180, mmp1348, mmp0050, mmp0183